SRR9221893.asm1 (Gibbons-Lab/2021_microbiome_course_data): TCA cycle
Organism: an organism or community that the file does not name
3 reactions and 3 genes.
The model file names no subsystems; reactions are grouped by the subsystem or pathway that their identifiers have in BiGG, VMH, KEGG or MetaCyc, so a group may be only a fragment of its pathway.

1. FRD5, EC 1.3.99.1
   Fumarate + Menaquinol 6 -> Menaquinone 6 + Succinate  (cytosol)
   MetaNetX MNXR99640

2. Pyruvate carboxylase, EC 6.4.1.1
   ATP + Bicarbonate + Pyruvate -> ADP + H+ + Oxaloacetate + Phosphate  (cytosol)
   Genes: k79_92_219 or k79_92_220
   Rhea 20844, 20845; KEGG R00344; MetaNetX MNXR102391

3. Pyruvate dehydrogenase (dihydrolipoamide dehydrogenase) reversible, EC 1.8.1.4
   Dihydrolipoamide + NAD+ -> H+ + Lipoamide + NADH  (cytosol)
   Genes: k79_54_43
   Rhea 33059, 33060; KEGG R01698; MetaNetX MNXR100066